Organism: Saccharomyces cerevisiae
Category: Metabolic

Summary
The biosynthesis of cardiolipin (CL) begins in the endoplasmic reticulum. Glycerone phosphate interacts with an NADPH resulting in the release of NADP and glycerol 3-phosphate. Glycerol 3-phosphate reacts with glycerol-3-phosphate O-acyltransferase resulting in the release of 1-acyl-sn-glycerol 3-phosphate (lysophosphatidic acid or LysoPA). The resulting compound reacts with an acyl-CoA via lysophosphatidate acyltransferase, resulting in the release of a phosphatidic acid (PA or 1,2-diacyl-sn-glycerol 3-phosphate). Phosphatidic acid is transported to the mitochondrial outer membrane. Once in, it gets transported into the mitochondrial inner membrane. The phosphatidic acid reacts with cytidine triphosphate through a phosphatidate cytidyltransferase resulting in the release of a CDP-diacylglycerol (CDP-DG). The resulting compound reacts with a glycerol 3-phosphate through a CDP-diacylglycerol-glycerol-3-phosphate 3-phosphatidyltransferase resulting in the release of cytidine monophosphate and phosphatidylglycerophosphate (PGP). PGP reacts with phosphatidylglycerophosphatase GEP4 resulting in the release of phosphatidylglycerol (PG). PG reacts with a CDP-DG through a cardiolipin synthase resulting in the release of CL and cytidine monophosphate. Cardiolipin remodelling begins with the removal of an acyl chain to form 1-monolysocardiolipin (1-MLCL) via the lipase Cld1p. This is followed by the enzyme Taz1p transferring an acyl chain from a phospholipid (e.g. phosphatidylcholine) to reform cardiolipin.

Reactions
1. Hydrogen Ion + Glycerone phosphate + NADPH => NADP + Glycerol 3-phosphate
2. (2E)-Hexadecenoyl-CoA + Glycerol 3-phosphate => Coenzyme A + 1-palmitoylglycerol 3-phosphate; enzyme: Glycerol-3-phosphate O-acyltransferase (GPT2, SCT1)
3. Palmityl-CoA + 1-palmitoylglycerol 3-phosphate => Coenzyme A + PA(10:0/10:0); enzyme: oleoyl-CoA: lysophosphatidate acyltransferase (LOA1, ALE1, TGL4, SLC1, TGL5)
4. Transport: PA(10:0/10:0) [Mitochondrial Outer Membrane] => PA(10:0/10:0) [Inner Membrane]; transporter: Ups1/Mdm35p heterodimer (UPS1, MDM35)
5. Transport: PA(10:0/10:0) [Endoplasmic Reticulum] => PA(10:0/10:0) [Mitochondrial Outer Membrane]; transporter: ERMES COMPLEX (MMM1, MDM12, MDM10, MDM34)
6. Cytidine triphosphate + Hydrogen Ion + PA(10:0/10:0) => CDP-DG(10:0/10:0) + Pyrophosphate; enzyme: Phosphatidate cytidylyltransferase (CDS1, TAM41); EC 2.7.7.41
7. CDP-DG(10:0/10:0) + Glycerol 3-phosphate => Cytidine monophosphate + PGP(10:0/10:0) + Hydrogen Ion; enzyme: CDP-diacylglycerol--glycerol-3-phosphate 3-phosphatidyltransferase (PGS1); EC 2.7.8.5
8. PGP(10:0/10:0) + Water => PG(10:0/10:0) + Phosphate; enzyme: Phosphatidylglycerophosphatase GEP4, mitochondrial (GEP4); EC 3.1.3.27
9. PG(10:0/10:0) + CDP-DG(24:1(11Z)/28:1(11Z)) => Cytidine monophosphate + Hydrogen Ion + CL(10:0/10:0/24:1(11Z)/28:1(11Z)); enzyme: Cardiolipin synthase (CMP-forming) (CRD1); EC 2.7.8.41
10. CL(10:0/10:0/24:1(11Z)/28:1(11Z)) => CL(10:0/10:0/24:1(11Z)/28:1(11Z)) (the change is not specified)
11. CL(10:0/10:0/24:1(11Z)/28:1(11Z)) => 1-MLCL(0:0/16:0/16:0/16:0); enzyme: lipase Cldp1 (CENPK1137D_3078)
12. 1-MLCL(0:0/16:0/16:0/16:0) => 2-MLCL(16:0/16:0/16:0/0:0)
13. 2-MLCL(16:0/16:0/16:0/0:0) => 2-MLCL(16:0/16:0/16:0/0:0) (the change is not specified)
14. 2-MLCL(16:0/16:0/16:0/0:0) => CL(10:0/10:0/24:1(11Z)/28:1(11Z)); enzyme: transacylase Taz1p (CENPK1137D_1833)

Proteins
Glycerol-3-phosphate O-acyltransferase 2 (GPT2, P36148); Glycerol-3-phosphate O-acyltransferase 1 (SCT1, P32784); acyl-CoA:lyso-phospholipid acyltransferase (ALE1, Q08548); Probable 1-acyl-sn-glycerol-3-phosphate acyltransferase (SLC1, P33333); Lipase 4 (TGL4, P36165); Lysophosphatidic acid:oleoyl-CoA acyltransferase 1 (LOA1, Q06508); Lipase 5 (TGL5, Q12043); CDP-diacylglycerol--glycerol-3-phosphate 3-phosphatidyltransferase (PGS1, P25578); Phosphatidate cytidylyltransferase, mitochondrial (TAM41, P53230); Phosphatidylglycerophosphatase GEP4, mitochondrial (GEP4, P38812); Protein UPS1, mitochondrial (UPS1, Q05776); Mitochondrial distribution and morphology protein 34 (MDM34, P53083); Phosphatidate cytidylyltransferase (CDS1, P38221); Mitochondrial distribution and morphology protein 35 (MDM35, O60200); Maintenance of mitochondrial morphology protein 1 (MMM1, P41800); Mitochondrial distribution and morphology protein 10 (MDM10, P18409); Mitochondrial distribution and morphology protein 12 (MDM12, Q92328); Cardiolipin synthase (CMP-forming) (CRD1, Q07560); lipase Cldp1 (CENPK1137D_3078, N1P9W4); transacylase Taz1p (CENPK1137D_1833, N1NWI7)

Metabolites
(2E)-Hexadecenoyl-CoA; 1-MLCL(0:0/16:0/16:0/16:0); 1-palmitoylglycerol 3-phosphate; 2-MLCL(16:0/16:0/16:0/0:0); CDP-DG(10:0/10:0); CDP-DG(24:1(11Z)/28:1(11Z)); CL(10:0/10:0/24:1(11Z)/28:1(11Z)); Coenzyme A; Cytidine monophosphate; Cytidine triphosphate; Glycerol 3-phosphate; Glycerone phosphate; Hydrogen Ion; NADP; NADPH; PA(10:0/10:0); PG(10:0/10:0); PGP(10:0/10:0); Palmityl-CoA; Phosphate; Pyrophosphate; Water

Pathway: Cardiolipin Biosynthesis CL(10:0/10:0/24:1(11Z)/28:1(11Z)) (SMP0002921, PW003719)